Monobactam biosynthesis - Lysinibacillus sp. YS11
KEGG pathway lys00261
Organism: Lysinibacillus sp. YS11 (Prokaryotes > Bacteria > Bacilli > Lysinibacillus)
The steps and any description are KEGG's general ones. This genome's genes are matched to them by orthology.
Class: Metabolism > Biosynthesis of other secondary metabolites

[Reactions]
L-Aspartate => 4-Phospho-L-aspartate. ATP + L-Aspartate <=> ADP + 4-Phospho-L-aspartate (R00480, EC 2.7.2.4). Catalysed by aspartate kinase: LBYS11_16615, LBYS11_09275.
Sulfate => Adenylyl sulfate. ATP + Sulfate <=> Diphosphate + Adenylyl sulfate (R00529, EC 2.7.7.4). Catalysed by sulfate adenylyltransferase: sat (LBYS11_18040).
Pyruvate + L-Aspartate 4-semialdehyde => (2S,4S)-4-Hydroxy-2,3,4,5-tetrahydrodipicolinate. L-Aspartate 4-semialdehyde + Pyruvate <=> (2S,4S)-4-Hydroxy-2,3,4,5-tetrahydrodipicolinate + H2O (R10147, EC 4.3.3.7). Catalysed by 4-hydroxy-tetrahydrodipicolinate synthase: LBYS11_05305.
(2S,4S)-4-Hydroxy-2,3,4,5-tetrahydrodipicolinate => 2,3,4,5-Tetrahydrodipicolinate. 2,3,4,5-Tetrahydrodipicolinate + NAD+ + H2O <=> (2S,4S)-4-Hydroxy-2,3,4,5-tetrahydrodipicolinate + NADH + H+ (R04198, EC 1.17.1.8). Catalysed by 4-hydroxy-tetrahydrodipicolinate reductase: LBYS11_06980.
(2S,4S)-4-Hydroxy-2,3,4,5-tetrahydrodipicolinate => 2,3,4,5-Tetrahydrodipicolinate. 2,3,4,5-Tetrahydrodipicolinate + NADP+ + H2O <=> (2S,4S)-4-Hydroxy-2,3,4,5-tetrahydrodipicolinate + NADPH + H+ (R04199, EC 1.17.1.8). Catalysed by 4-hydroxy-tetrahydrodipicolinate reductase: LBYS11_06980.

[Other genes on the map]
LBYS11_05300: aspartate-semialdehyde dehydrogenase [K00133; EC 1.2.1.11]
